Cardiolipin Biosynthesis CL(a-13:0/14:0/i-18:0/i-22:0) (SMP0230845)

Organism: Homo sapiens
Category: Metabolite Pathway / Metabolic

Description:
Cardiolipin (CL) is an important component of the inner mitochondrial membrane where it constitutes about 20% of the total lipid composition. It is essential for the optimal function of numerous enzymes that are involved in mitochondrial energy metabolism (Wikipedia). Cardiolipin biosynthesis occurs mainly in the mitochondria, but there also exists an alternative synthesis route for CDP-diacylglycerol that takes place in the endoplasmic reticulum. This second route may supplement this pathway. All membrane-localized enzymes are coloured dark green in the image. First, dihydroxyacetone phosphate (or glycerone phosphate) from glycolysis is used by the cytosolic enzyme glycerol-3-phosphate dehydrogenase [NAD(+)] to synthesize sn-glycerol 3-phosphate. Second, the mitochondrial outer membrane enzyme glycerol-3-phosphate acyltransferase esterifies an acyl-group to the sn-1 position of sn-glycerol 3-phosphate to form 1-acyl-sn-glycerol 3-phosphate (lysophosphatidic acid or LPA). Third, the enzyme 1-acyl-sn-glycerol-3-phosphate acyltransferase converts LPA into phosphatidic acid (PA or 1,2-diacyl-sn-glycerol 3-phosphate) by esterifying an acyl-group to the sn-2 position of the glycerol backbone. PA is then transferred to the inner mitochondrial membrane to continue cardiolipin synthesis. Fourth, magnesium-dependent phosphatidate cytidylyltransferase catalyzes the conversion of PA into CDP-diacylglycerol. Fifth, CDP-diacylglycerol--glycerol-3-phosphate 3-phosphatidyltransferase synthesizes phosphatidylglycerophosphate (PGP). Sixth, phosphatidylglycerophosphatase and protein-tyrosine phosphatase dephosphorylates PGP to form phosphatidylglycerol (PG). Last, cardiolipin synthase catalyzes the synthesis of cardiolipin by transferring a phosphatidyl group from a second CDP-diacylglycerol to PG. It requires a divalent metal cation cofactor.

Reactions among these elements:
1. Dihydroxyacetone phosphate + NADH => Glycerol 3-phosphate + NAD; catalyst: Glycerol-3-phosphate dehydrogenase [NAD(+)], cytoplasmic (GPD1)
2. Anteisotridecanoyl-CoA + Glycerol 3-phosphate => Coenzyme A + LysoPA(a-13:0/0:0); catalyst: Glycerol-3-phosphate acyltransferase (GPAM)

Proteins:
Glycerol-3-phosphate dehydrogenase [NAD(+)], cytoplasmic (GPD1, P21695); 1-Acyl-sn-glycerol-3-phosphate acyltransferase epsilon (AGPAT5, Q9NUQ2); Phosphatidate cytidylyltransferase 2 (CDS2, O95674); CDP-diacylglycerol--glycerol-3-phosphate 3-phosphatidyltransferase, mitochondrial (PGS1, Q32NB8); Phosphatidylglycerophosphatase and protein-tyrosine phosphatase 1 (PTPMT1, Q8WUK0); Cardiolipin synthase (CRLS1, Q9UJA2); Glycerol-3-phosphate acyltransferase

Genes in the diagram:
GPAM

Metabolites:
Anteisotridecanoyl-CoA; CDP-DG(i-18:0/i-22:0); Coenzyme A; Cytidine monophosphate; Cytidine triphosphate; Dihydroxyacetone phosphate; Glycerol 3-phosphate; Hydrogen Ion; LysoPA(a-13:0/0:0); NAD; NADH; PG(16:0/16:0); Phosphate; Pyrophosphate; Tetradecanoyl-CoA ; Water

References:
PMID 16678169, PMID 21173190, PMID 22409430, PMID 16460752, PMID 24549054, PMID 7772607, PMID 14702039, PMID 17974005